One subsystem of m9-EX_glyc_e:5.0-deletion_Ar1_Ar2Context_Model (extrevaro/e-merlin), a genome-scale metabolic model of Escherichia coli str. K-12 substr. MG1655: 7 reactions and 10 genes.
The model file names no subsystems; reactions are grouped by the subsystem or pathway that their identifiers have in BiGG, VMH, KEGG or MetaCyc, so a group may be only a fragment of its pathway.

- L-Alanine <=> D-Alanine in the cytosol. Alanine racemase (EC 5.1.1.1), encoded by dadX [b1190] or alr [b4053].
- 2-Oxoglutarate + L-Alanine <=> L-Glutamate + Pyruvate in the cytosol. L-alanine transaminase (EC 2.6.1.2), encoded by alaA [b2290] or alaC [b2379].
- 2-Oxoglutarate + L-Aspartate <=> L-Glutamate + Oxaloacetate in the cytosol. Aspartate transaminase (EC 2.6.1.1), encoded by aspC [b0928].
- L-Asparagine + H2O => L-Aspartate + Ammonium in the periplasm. L-asparaginase (EC 3.5.1.1, 3.5.1.38, 3.5.5.4), encoded by ansB [b2957].
- L-Asparagine + H2O => L-Aspartate + Ammonium in the cytosol. L-asparaginase (EC 3.5.1.1, 3.5.1.38, 3.5.5.4), encoded by iaaA [b0828] or ansA [b1767].
- L-Aspartate + ATP C10H12N5O13P3 + L-Glutamine + H2O => AMP C10H12N5O7P + L-Asparagine + L-Glutamate + H+ + Diphosphate in the cytosol. Asparagine synthase (glutamine-hydrolysing) (EC 6.3.5.4), encoded by asnB [b0674].
- L-Aspartate + ATP C10H12N5O13P3 + Ammonium => AMP C10H12N5O7P + L-Asparagine + H+ + Diphosphate in the cytosol. Asparagine synthetase (EC 6.3.1.1, 6.3.5.4), encoded by asnA [b3744].

Subsystem: Alanine and Aspartate Metabolism